One subsystem of SRR9220697.asm1 (Gibbons-Lab/2021_microbiome_course_data), a genome-scale metabolic model of an organism or community that the file does not name: 29 reactions and 32 genes.
The model file names no subsystems; reactions are grouped by the subsystem or pathway that their identifiers have in BiGG, VMH, KEGG or MetaCyc, so a group may be only a fragment of its pathway.

- 5-amino-1-(5-phospho-D-ribosyl)imidazole-4-carboxylate ⇌ 5-phosphoribosyl-5-carboxyaminoimidazole in the cytosol. Phosphoribosylaminoimidazole carboxylase (mutase rxn) (EC 5.4.99.18), encoded by k141_31_73.
- L-Aspartate + Carbamoyl phosphate → N-Carbamoyl-L-aspartate + H+ + Phosphate in the cytosol. Aspartate carbamoyltransferase (EC 2.1.3.2), encoded by k141_59_59 or k141_59_60 or k141_59_62 or (k141_59_59 and k141_59_60).
- (S)-Dihydroorotate + H2O ⇌ N-Carbamoyl-L-aspartate + H+ in the cytosol. Dihydroorotase (EC 3.5.2.3), encoded by k141_25_114 or k141_59_59 or k141_59_60.
- ATP + L-Glutamine + H2O + UTP → ADP + CTP + L-Glutamate + 2 H+ + Phosphate in the cytosol. CTP synthase (glutamine) (EC 6.3.4.2), encoded by k141_48_479.
- (S)-Dihydroorotate + Ubiquinone-8 → Orotate + Ubiquinol-8 in the cytosol. Dihydoorotic acid dehydrogenase (quinone8), encoded by k141_59_63 or k141_59_64 or (k141_59_63 and k141_59_64).
- Orotidine 5'-phosphate + Diphosphate ⇌ Orotate + 5-Phospho-alpha-D-ribose 1-diphosphate in the cytosol. Orotate phosphoribosyltransferase (EC 2.4.2.10), encoded by k141_59_66.
- L-Glutamine + H2O + 5-Phospho-alpha-D-ribose 1-diphosphate → L-Glutamate + Diphosphate + 5-Phospho-beta-D-ribosylamine in the cytosol. Glutamine phosphoribosyldiphosphate amidotransferase (EC 2.4.2.14), encoded by k141_31_65.
- ATP + Glycine + 5-Phospho-beta-D-ribosylamine ⇌ ADP + N1-(5-Phospho-D-ribosyl)glycinamide + H+ + Phosphate in the cytosol. Phosphoribosylglycinamide synthase (EC 6.3.4.13), encoded by k141_31_61 or k141_31_64.
- 10-Formyltetrahydrofolate + N1-(5-Phospho-D-ribosyl)glycinamide ⇌ N2-Formyl-N1-(5-phospho-D-ribosyl)glycinamide + H+ + 5,6,7,8-Tetrahydrofolate in the cytosol. Phosphoribosylglycinamide formyltransferase (EC 2.1.2.2), encoded by k141_31_61 or k141_31_63 or k141_31_64.
- ATP + N2-Formyl-N1-(5-phospho-D-ribosyl)glycinamide + L-Glutamine + H2O → ADP + 2-(Formamido)-N1-(5-phospho-D-ribosyl)acetamidine + L-Glutamate + 2 H+ + Phosphate in the cytosol. Phosphoribosylformylglycinamidine synthase (EC 6.3.5.3), encoded by k141_31_66 or k141_31_67 or (k141_31_66 and k141_31_67).
- ATP + 2-(Formamido)-N1-(5-phospho-D-ribosyl)acetamidine → ADP + 5-amino-1-(5-phospho-D-ribosyl)imidazole + H+ + Phosphate in the cytosol. Phosphoribosylaminoimidazole synthase (EC 6.3.3.1), encoded by k141_31_61 or k141_31_64.
- 5-amino-1-(5-phospho-D-ribosyl)imidazole + ATP + Bicarbonate → 5-phosphoribosyl-5-carboxyaminoimidazole + ADP + H+ + Phosphate in the cytosol. Phosphoribosylaminoimidazole carboxylase (EC 6.3.4.18), encoded by k141_31_72 or k141_31_73.
- 10-Formyltetrahydrofolate + 5-Amino-1-(5-Phospho-D-ribosyl)imidazole-4-carboxamide ⇌ 5-Formamido-1-(5-phospho-D-ribosyl)imidazole-4-carboxamide + 5,6,7,8-Tetrahydrofolate in the cytosol. Phosphoribosylaminoimidazolecarboxamide formyltransferase (EC 2.1.2.3), encoded by k141_31_62.
- H2O + IMP ⇌ 5-Formamido-1-(5-phospho-D-ribosyl)imidazole-4-carboxamide in the cytosol. IMP cyclohydrolase (EC 2.1.2.3, 3.5.4.10), encoded by k141_31_62.
- ATP + Formate + N1-(5-Phospho-D-ribosyl)glycinamide → ADP + N2-Formyl-N1-(5-phospho-D-ribosyl)glycinamide + H+ + Phosphate in the cytosol. GAR transformylase-T (EC 2.1.2.-), encoded by k141_31_63.
- (S)-Dihydroorotate + Menaquinone 8 → Menaquinol 8 + Orotate in the cytosol. Dihydroorotic acid (menaquinone-8), encoded by k141_59_64 or (k141_59_63 and k141_59_64).
- (S)-Dihydroorotate + O2 → Hydrogen peroxide + Orotate in the cytosol. Dihydoorotic acid dehydrogenase  irreversible (EC 1.3.99.11), encoded by k141_57_145 or (k141_59_63 and k141_59_64).
- H+ + Orotidine 5'-phosphate → CO2 + UMP in the cytosol. Orotidine-5'-phosphate decarboxylase (EC 4.1.1.23), encoded by k141_59_65 or k141_59_66.
- 5-amino-1-(5-phospho-D-ribosyl)imidazole-4-carboxylate + L-Aspartate + ATP → (S)-2-[5-Amino-1-(5-phospho-D-ribosyl)imidazole-4-carboxamido]succinate + ADP + H+ + Phosphate in the cytosol. Phosphoribosylaminoimidazolesuccinocarboxamide synthase (EC 6.3.2.6), encoded by k141_31_69.
- (S)-2-[5-Amino-1-(5-phospho-D-ribosyl)imidazole-4-carboxamido]succinate ⇌ 5-Amino-1-(5-Phospho-D-ribosyl)imidazole-4-carboxamide + Fumarate in the cytosol. Adenylosuccinate lyase (EC 4.3.2.2), encoded by k141_31_71.
- N6-(1,2-Dicarboxyethyl)-AMP ⇌ AMP + Fumarate in the cytosol. Adenylsuccinate lyase (EC 4.3.2.2), encoded by k141_31_71.
- (S)-Dihydroorotate + Fumarate → Orotate + Succinate in the cytosol. Fumarate dependent DHORD (EC 1.3.98.1), encoded by k141_57_145.
- Alpha-D-Ribose 5-phosphate + Uracil ⇌ H2O + Pseudouridine 5 phosphate in the cytosol. YUMP synthetase, encoded by k141_28_56 or k141_29_51 or k141_32_22 or (k141_29_34 and k141_41_81 and k141_59_56).
- L-Aspartate + GTP + IMP → N6-(1,2-Dicarboxyethyl)-AMP + GDP + 2 H+ + Phosphate in the cytosol. Adenylosuccinate synthase (EC 6.3.4.4), encoded by k141_60_69.
- DATP + GMP ⇌ DADP + GDP in the cytosol. Guanylate kinase  GMPdATP (EC 2.7.4.8), encoded by k141_34_76.
- GMP + 2 H+ + NADPH → IMP + NADP+ + Ammonium in the cytosol. GMP reductase (EC 1.7.1.7), encoded by k141_31_58.
- H2O + IMP + NAD+ → H+ + NADH + Xanthosine 5'-phosphate in the cytosol. IMP dehydrogenase (EC 1.1.1.205), encoded by k141_60_102.
- ATP + Ammonium + Xanthosine 5'-phosphate → AMP + GMP + 2 H+ + Diphosphate in the cytosol. GMP synthase (EC 6.3.5.2), encoded by k141_60_24.
- ATP + L-Glutamine + H2O + Xanthosine 5'-phosphate → AMP + L-Glutamate + GMP + 2 H+ + Diphosphate in the cytosol. GMP synthase (EC 6.3.5.2), encoded by k141_60_24.

Subsystem: Purine and Pyrimidine Biosynthesis